A KEGG organism pathway
Organism: Akkermansia muciniphila (Prokaryotes > Bacteria > Verrucomicrobiota > Akkermansia)
Projected from a reference pathway through KEGG orthologs, so not all of it need apply to this organism.

[Reaction sequence 1]
Step 1: Sulfate <=> Adenylyl sulfate. ATP + Sulfate <=> Diphosphate + Adenylyl sulfate (R00529, EC 2.7.7.4). Catalysed by bifunctional enzyme CysN/CysC: Amuc_1298; sulfate adenylyltransferase subunit 2: Amuc_1299.
Step 2: Adenylyl sulfate <=> 3'-Phosphoadenylyl sulfate. ATP + Adenylyl sulfate <=> ADP + 3'-Phosphoadenylyl sulfate (R00509, EC 2.7.1.25). Catalysed by bifunctional enzyme CysN/CysC: Amuc_1298.
Step 3: 3'-Phosphoadenylyl sulfate <=> Sulfite. Thioredoxin + 3'-Phosphoadenylyl sulfate <=> Thioredoxin disulfide + Sulfite + Adenosine 3',5'-bisphosphate (R02021, EC 1.8.4.8). Catalysed by phosphoadenosine phosphosulfate reductase: Amuc_1300.
Step 4: Sulfite <=> Hydrogen sulfide. Hydrogen sulfide + 3 NADP+ + 3 H2O <=> Sulfite + 3 NADPH + 3 H+ (R00858, EC 1.8.1.2). Catalysed by sulfite reductase (NADPH) flavoprotein alpha-component: Amuc_0631; sulfite reductase (NADPH) hemoprotein beta-component: Amuc_1294.

[Reaction sequence 2]
Step 1: (S)-Malate <=> Pyruvate + CO2. (S)-Malate + NADP+ <=> Pyruvate + CO2 + NADPH + H+ (R00216, EC 1.1.1.40). Catalysed by malate dehydrogenase (oxaloacetate-decarboxylating)(NADP+): Amuc_2106.
Step 2: Pyruvate <=> Phosphoenolpyruvate. ATP + Pyruvate + Orthophosphate <=> AMP + Phosphoenolpyruvate + Diphosphate (R00206, EC 2.7.9.1). Catalysed by pyruvate, orthophosphate dikinase: Amuc_1974.

[Reaction sequence 3 (genes listed for only part of it)]
Step 1: Acetyl-CoA <=> Pyruvate. 2 Reduced ferredoxin + Acetyl-CoA + CO2 + 2 H+ <=> 2 Oxidized ferredoxin + Pyruvate + CoA (R01196, EC 1.2.7.1). Catalysed by pyruvate-ferredoxin/flavodoxin oxidoreductase: Amuc_0799. Alternatively: Pyruvate + CoA + Oxidized flavodoxin <=> Acetyl-CoA + CO2 + Reduced flavodoxin (R10866, EC 1.2.8.1). Catalysed by pyruvate-ferredoxin/flavodoxin oxidoreductase: Amuc_0799.
Step 2: Pyruvate <=> Phosphoenolpyruvate. Reaction R00206 (Amuc_1974), as in step 2 of reaction sequence 2.
Step 3: Phosphoenolpyruvate <=> Oxaloacetate. Reaction R00345. No gene is listed for this step.
Step 4: Oxaloacetate <=> (S)-Malate. (S)-Malate + NAD+ <=> Oxaloacetate + NADH + H+ (R00342, EC 1.1.1.37). Catalysed by malate dehydrogenase: Amuc_1436.
Step 5: (S)-Malate <=> Fumarate. (S)-Malate <=> Fumarate + H2O (R01082, EC 4.2.1.2). Catalysed by fumarate hydratase, class I: Amuc_2144.
Step 6: Fumarate <=> Succinate. Quinone + Succinate <=> Hydroquinone + Fumarate (R02164, EC 1.3.5.1). Catalysed by succinate dehydrogenase flavoprotein subunit: Amuc_0985; succinate dehydrogenase iron-sulfur subunit: Amuc_0984; succinate dehydrogenase cytochrome b subunit: Amuc_0986.
Step 7: Succinate <=> Succinyl-CoA. ATP + Succinate + CoA <=> ADP + Orthophosphate + Succinyl-CoA (R00405, EC 6.2.1.5). Catalysed by succinyl-CoA synthetase alpha subunit: Amuc_1712; succinyl-CoA synthetase beta subunit: Amuc_1713.
Step 8: Succinyl-CoA <=> 2-Oxoglutarate. Reaction R01197. No gene is listed for this step.
Step 9: 2-Oxoglutarate <=> Isocitrate. Isocitrate + NADP+ <=> 2-Oxoglutarate + CO2 + NADPH + H+ (R00267, EC 1.1.1.42). Catalysed by isocitrate dehydrogenase: Amuc_1880.
Step 10: Isocitrate <=> cis-Aconitate. Isocitrate <=> cis-Aconitate + H2O (R01900, EC 4.2.1.3). Catalysed by aconitate hydratase: Amuc_0904.
Step 11: cis-Aconitate <=> Citrate. Citrate <=> cis-Aconitate + H2O (R01325, EC 4.2.1.3). Catalysed by aconitate hydratase: Amuc_0904.
Step 12: Citrate <=> (3S)-Citryl-CoA. Reaction R01322. No gene is listed for this step.
Step 13: (3S)-Citryl-CoA <=> Oxaloacetate + Acetyl-CoA. Reaction R00354. No gene is listed for this step.

[Reaction sequence 4 (genes listed for only part of it)]
Step 1: CO2 + D-Ribulose 1,5-bisphosphate <=> 3-Phospho-D-glycerate. Reaction R00024. No gene is listed for this step.
Step 2: 3-Phospho-D-glycerate <=> 3-Phospho-D-glyceroyl phosphate. ATP + 3-Phospho-D-glycerate <=> ADP + 3-Phospho-D-glyceroyl phosphate (R01512, EC 2.7.2.3). Catalysed by phosphoglycerate kinase: Amuc_1418.
Step 3: 3-Phospho-D-glyceroyl phosphate <=> D-Glyceraldehyde 3-phosphate. D-Glyceraldehyde 3-phosphate + Orthophosphate + NAD+ <=> 3-Phospho-D-glyceroyl phosphate + NADH + H+ (R01061, EC 1.2.1.12). Catalysed by glyceraldehyde 3-phosphate dehydrogenase (phosphorylating): Amuc_1417.
Step 4: D-Glyceraldehyde 3-phosphate <=> Glycerone phosphate (R01015, EC 5.3.1.1). Catalysed by triosephosphate isomerase (TIM): Amuc_0562.
Step 5: D-Glyceraldehyde 3-phosphate + Glycerone phosphate <=> D-Fructose 1,6-bisphosphate. D-Fructose 1,6-bisphosphate <=> Glycerone phosphate + D-Glyceraldehyde 3-phosphate (R01068, EC 4.1.2.13). Catalysed by fructose-bisphosphate aldolase, class II: Amuc_0721.
Step 6: D-Fructose 1,6-bisphosphate <=> D-Fructose 6-phosphate. Reaction R00762. No gene is listed for this step.
Step 7: D-Fructose 6-phosphate + D-Glyceraldehyde 3-phosphate <=> D-Erythrose 4-phosphate + D-Xylulose 5-phosphate (R01067, EC 2.2.1.1). Catalysed by transketolase: Amuc_0530.
Step 8: D-Erythrose 4-phosphate + Glycerone phosphate <=> Sedoheptulose 1,7-bisphosphate. Sedoheptulose 1,7-bisphosphate <=> Glycerone phosphate + D-Erythrose 4-phosphate (R01829, EC 4.1.2.13). Catalysed by fructose-bisphosphate aldolase, class II: Amuc_0721.
Step 9: From the product of step 7: D-Erythrose 4-phosphate + D-Fructose 6-phosphate <=> Sedoheptulose 7-phosphate + D-Glyceraldehyde 3-phosphate. Reaction R08575. No gene is listed for this step.
Step 10: From the product of step 8: Sedoheptulose 1,7-bisphosphate <=> Sedoheptulose 7-phosphate. Reaction R01845. No gene is listed for this step.
Step 11: Sedoheptulose 7-phosphate + D-Glyceraldehyde 3-phosphate <=> D-Ribose 5-phosphate + D-Xylulose 5-phosphate (R01641, EC 2.2.1.1). Catalysed by transketolase: Amuc_0530.
Step 12: D-Ribose 5-phosphate <=> D-Ribulose 5-phosphate. Reaction R01056. No gene is listed for this step.
Step 13: From the product of step 11: D-Xylulose 5-phosphate <=> D-Ribulose 5-phosphate. D-Ribulose 5-phosphate <=> D-Xylulose 5-phosphate (R01529, EC 5.1.3.1). Catalysed by ribulose-phosphate 3-epimerase: Amuc_1653.
Step 14: D-Ribulose 5-phosphate <=> D-Ribulose 1,5-bisphosphate. Reaction R01523. No gene is listed for this step.

[Further reactions]
(S)-Methylmalonyl-CoA <=> (R)-Methylmalonyl-CoA. (R)-Methylmalonyl-CoA <=> (S)-Methylmalonyl-CoA (R02765, EC 5.1.99.1). Catalysed by methylmalonyl-CoA/ethylmalonyl-CoA epimerase: Amuc_0200.
(R)-Methylmalonyl-CoA <=> Succinyl-CoA (R00833, EC 5.4.99.2). Catalysed by methylmalonyl-CoA mutase: Amuc_1983, Amuc_1984.
Succinate semialdehyde <=> 4-Hydroxybutanoic acid. 4-Hydroxybutanoic acid + NADP+ <=> Succinate semialdehyde + H+ + NADPH (R09281, EC 1.1.1.-). Catalysed by glyoxylate/succinic semialdehyde reductase: Amuc_1944.
(2S)-Ethylmalonyl-CoA <=> (2R)-Ethylmalonyl-CoA (R09979, EC 5.1.99.1). Catalysed by methylmalonyl-CoA/ethylmalonyl-CoA epimerase: Amuc_0200.
Oxaloacetate + Acetyl-CoA <=> Citrate. Citrate + CoA <=> Acetyl-CoA + H2O + Oxaloacetate (R00351, EC 2.3.3.1, 2.3.3.5). Catalysed by citrate synthase: Amuc_1572.
Isocitrate <=> Oxalosuccinate. Isocitrate + NADP+ <=> Oxalosuccinate + NADPH + H+ (R01899, EC 1.1.1.42). Catalysed by isocitrate dehydrogenase: Amuc_1880.
Oxalosuccinate <=> 2-Oxoglutarate. Oxalosuccinate <=> 2-Oxoglutarate + CO2 (R00268, EC 1.1.1.42). Catalysed by isocitrate dehydrogenase: Amuc_1880.
2-Oxoglutarate <=> L-Glutamate. L-Glutamate + NADP+ + H2O <=> 2-Oxoglutarate + Ammonia + NADPH + H+ (R00248, EC 1.4.1.13, 1.4.1.4). Catalysed by glutamate dehydrogenase (NADP+): Amuc_2051; glutamate synthase (NADPH) large chain: Amuc_1253.
Glycine <=> L-Serine. 5,10-Methylenetetrahydrofolate + Glycine + H2O <=> Tetrahydrofolate + L-Serine (R00945, EC 2.1.2.1). Catalysed by glycine hydroxymethyltransferase: Amuc_1630.
2-Phospho-D-glycerate <=> Phosphoenolpyruvate. 2-Phospho-D-glycerate <=> Phosphoenolpyruvate + H2O (R00658, EC 4.2.1.11). Catalysed by enolase 1/2/3: Amuc_0844, Amuc_1184.
D-Fructose 6-phosphate <=> alpha-D-Glucose 6-phosphate. alpha-D-Glucose 6-phosphate <=> D-Fructose 6-phosphate (R13199, EC 5.3.1.9). Catalysed by glucose-6-phosphate isomerase: Amuc_1975.
alpha-D-Glucose 6-phosphate <=> beta-D-Glucose 6-phosphate (R02739, EC 5.1.3.15, 5.3.1.9). Catalysed by glucose-6-phosphate 1-epimerase: Amuc_1261; glucose-6-phosphate isomerase: Amuc_1975.
Acetyl phosphate <=> Acetyl-CoA. Acetyl-CoA + Orthophosphate <=> CoA + Acetyl phosphate (R00230, EC 2.3.1.8). Catalysed by phosphate acetyltransferase: Amuc_1428.
Formate + Tetrahydrofolate <=> 10-Formyltetrahydrofolate. Tetrahydrofolate + Formate + ATP <=> ADP + Orthophosphate + 10-Formyltetrahydrofolate (R00943, EC 6.3.4.3). Catalysed by formate--tetrahydrofolate ligase: Amuc_1860.
10-Formyltetrahydrofolate <=> 5,10-Methenyltetrahydrofolate. 5,10-Methenyltetrahydrofolate + H2O <=> 10-Formyltetrahydrofolate + H+ (R01655, EC 3.5.4.9). Catalysed by methylenetetrahydrofolate dehydrogenase (NADP+) / methenyltetrahydrofolate cyclohydrolase: Amuc_1641.
5,10-Methenyltetrahydrofolate <=> 5,10-Methylenetetrahydrofolate. 5,10-Methylenetetrahydrofolate + NADP+ <=> 5,10-Methenyltetrahydrofolate + NADPH (R01220, EC 1.5.1.5). Catalysed by methylenetetrahydrofolate dehydrogenase (NADP+) / methenyltetrahydrofolate cyclohydrolase: Amuc_1641.
5,10-Methylenetetrahydrofolate <=> 5-Methyltetrahydrofolate. 5-Methyltetrahydrofolate + NAD+ <=> 5,10-Methylenetetrahydrofolate + NADH + H+ (R07168, EC 1.5.1.54). Catalysed by methylenetetrahydrofolate reductase (NADH): Amuc_1055.
(2R)-3-Sulfolactate <=> 3-Sulfopyruvate. (2R)-3-Sulfolactate + NAD+ <=> 3-Sulfopyruvate + NADH + H+ (R07136, EC 1.1.1.37). Catalysed by malate dehydrogenase: Amuc_1436.
L-Aspartate <=> 4-Phospho-L-aspartate. ATP + L-Aspartate <=> ADP + 4-Phospho-L-aspartate (R00480, EC 2.7.2.4). Catalysed by aspartate kinase: Amuc_1965.
4-Phospho-L-aspartate <=> L-Aspartate 4-semialdehyde. L-Aspartate 4-semialdehyde + Orthophosphate + NADP+ <=> 4-Phospho-L-aspartate + NADPH + H+ (R02291, EC 1.2.1.11). Catalysed by aspartate-semialdehyde dehydrogenase: Amuc_1265.
D-Fructose 6-phosphate <=> D-Fructose 1,6-bisphosphate. ATP + D-Fructose 6-phosphate <=> ADP + D-Fructose 1,6-bisphosphate (R00756, EC 2.7.1.11). Catalysed by 6-phosphofructokinase 1: Amuc_0210; ATP-dependent phosphofructokinase / diphosphate-dependent phosphofructokinase: Amuc_1481, Amuc_1671.
(Z)-But-2-ene-1,2,3-tricarboxylate <=> (2S,3R)-3-Hydroxybutane-1,2,3-tricarboxylate. (2S,3R)-3-Hydroxybutane-1,2,3-tricarboxylate <=> (Z)-But-2-ene-1,2,3-tricarboxylate + H2O (R04425, EC 4.2.1.99). Catalysed by aconitate hydratase A / 2-methylisocitrate dehydratase: Amuc_0904.
Glycolate <=> Glyoxylate. Glycolate + NADP+ <=> Glyoxylate + NADPH + H+ (R00465, EC 1.1.1.79). Catalysed by glyoxylate/succinic semialdehyde reductase: Amuc_1944.
Glycolate <=> Glyoxylate. Glycolate + Oxygen <=> Glyoxylate + Hydrogen peroxide (R00475, EC 1.1.3.15). Catalysed by glycolate dehydrogenase FAD-linked subunit: Amuc_1466.
Glycolate <=> Glyoxylate. Glycolate + Acceptor <=> Glyoxylate + Reduced acceptor (R00476, EC 1.1.99.14). Catalysed by glycolate dehydrogenase FAD-linked subunit: Amuc_1466.
Pyruvate <=> Phosphoenolpyruvate. ATP + Pyruvate <=> ADP + Phosphoenolpyruvate (R00200, EC 2.7.1.40). Catalysed by pyruvate kinase: Amuc_0431.
Pyruvate <=> Acetyl-CoA. Pyruvate + CoA + NAD+ <=> Acetyl-CoA + CO2 + NADH + H+ (R00209, EC 1.2.1.104). Catalysed by dihydrolipoyl dehydrogenase: Amuc_1689.
Pyruvate <=> Acetyl-CoA. Acetyl-CoA + Formate <=> CoA + Pyruvate (R00212, EC 2.3.1.54). Catalysed by formate C-acetyltransferase: Amuc_1543.
Oxaloacetate <=> Phosphoenolpyruvate. GTP + Oxaloacetate <=> GDP + Phosphoenolpyruvate + CO2 (R00431, EC 4.1.1.32). Catalysed by phosphoenolpyruvate carboxykinase (GTP): Amuc_1210.
Oxaloacetate <=> Phosphoenolpyruvate. ITP + Oxaloacetate <=> IDP + Phosphoenolpyruvate + CO2 (R00726, EC 4.1.1.32). Catalysed by phosphoenolpyruvate carboxykinase (GTP): Amuc_1210.
L-Glutamate <=> L-Glutamine. 2 L-Glutamate + NADP+ <=> L-Glutamine + 2-Oxoglutarate + NADPH + H+ (R00114, EC 1.4.1.13). Catalysed by glutamate synthase (NADPH) large chain: Amuc_1253.
2-Oxoglutarate <=> Succinyl-CoA. 2-Oxoglutarate + CoA + NAD+ <=> Succinyl-CoA + CO2 + NADH + H+ (R08549, EC 1.2.1.105). Catalysed by 2-oxoglutarate dehydrogenase E1 component: Amuc_1693; dihydrolipoyl dehydrogenase: Amuc_1689; 2-oxoglutarate dehydrogenase E2 component (dihydrolipoamide succinyltransferase): Amuc_1692.
L-Glutamate <=> 4-Aminobutanoate. L-Glutamate <=> 4-Aminobutanoate + CO2 (R00261, EC 4.1.1.15). Catalysed by glutamate decarboxylase: Amuc_0372.
L-Glutamate <=> L-Glutamyl-tRNA(Glu). tRNA(Glu) + L-Glutamate + ATP <=> L-Glutamyl-tRNA(Glu) + Diphosphate + AMP (R05578, EC 6.1.1.17). Catalysed by glutamyl-tRNA synthetase: Amuc_1888.
L-Glutamyl-tRNA(Glu) <=> (S)-4-Amino-5-oxopentanoate. L-Glutamyl-tRNA(Glu) + NADPH + H+ <=> (S)-4-Amino-5-oxopentanoate + tRNA(Glu) + NADP+ (R04109, EC 1.2.1.70). Catalysed by glutamyl-tRNA reductase: Amuc_0091.
(S)-4-Amino-5-oxopentanoate <=> 5-Aminolevulinate. 5-Aminolevulinate <=> (S)-4-Amino-5-oxopentanoate (R02272, EC 5.4.3.8). Catalysed by glutamate-1-semialdehyde 2,1-aminomutase: Amuc_0417.
5-Aminolevulinate <=> Porphobilinogen. 2 5-Aminolevulinate <=> Porphobilinogen + 2 H2O (R00036, EC 4.2.1.24). Catalysed by porphobilinogen synthase: Amuc_1730.
Porphobilinogen <=> Hydroxymethylbilane. 4 Porphobilinogen + H2O <=> Hydroxymethylbilane + 4 Ammonia (R00084, EC 2.5.1.61). Catalysed by hydroxymethylbilane synthase: Amuc_0090.
Hydroxymethylbilane <=> Uroporphyrinogen III. Hydroxymethylbilane <=> Uroporphyrinogen III + H2O (R03165, EC 4.2.1.75). Catalysed by uroporphyrinogen III methyltransferase / synthase: Amuc_0896.
Uroporphyrinogen III <=> Precorrin 2. 2 S-Adenosyl-L-methionine + Uroporphyrinogen III <=> 2 S-Adenosyl-L-homocysteine + Precorrin 2 (R03194, EC 2.1.1.107). Catalysed by uroporphyrinogen III methyltransferase / synthase: Amuc_0896.
3-Phospho-D-glycerate <=> 3-Phosphonooxypyruvate. 3-Phospho-D-glycerate + NAD+ <=> 3-Phosphonooxypyruvate + NADH + H+ (R01513, EC 1.1.1.95). Catalysed by D-3-phosphoglycerate dehydrogenase / 2-oxoglutarate reductase: Amuc_0705.
D-Fructose 6-phosphate <=> D-Fructose 1,6-bisphosphate. Diphosphate + D-Fructose 6-phosphate <=> Orthophosphate + D-Fructose 1,6-bisphosphate (R00764, EC 2.7.1.90). Catalysed by ATP-dependent phosphofructokinase / diphosphate-dependent phosphofructokinase: Amuc_1481, Amuc_1671.
D-Ribose 5-phosphate <=> 5-Phospho-alpha-D-ribose 1-diphosphate. ATP + D-Ribose 5-phosphate <=> AMP + 5-Phospho-alpha-D-ribose 1-diphosphate (R01049, EC 2.7.6.1). Catalysed by ribose-phosphate pyrophosphokinase: Amuc_1471.
Glutaconyl-1-CoA <=> Crotonoyl-CoA. Glutaconyl-1-CoA <=> Crotonoyl-CoA + CO2 (R03028, EC 1.3.8.6, 7.2.4.5). Catalysed by carboxybiotin decarboxylase: Amuc_0204; glutaconyl-CoA/methylmalonyl-CoA decarboxylase subunit gamma: Amuc_0203.
L-Serine <=> O-Acetyl-L-serine. L-Serine + Acetyl-CoA <=> O-Acetyl-L-serine + CoA (R00586, EC 2.3.1.30). Catalysed by serine O-acetyltransferase: Amuc_0527.
Hydrogen sulfide + O-Acetyl-L-serine <=> Acetate + L-Cysteine. O-Acetyl-L-serine + Hydrogen sulfide <=> L-Cysteine + Acetate (R00897, EC 2.5.1.47). Catalysed by cysteine synthase: Amuc_1301, Amuc_2014.
L-Serine <=> 5,10-Methylenetetrahydromethanopterin. L-Serine + 5,6,7,8-Tetrahydromethanopterin <=> 5,10-Methylenetetrahydromethanopterin + Glycine + H2O (R09099, EC 2.1.2.1). Catalysed by glycine hydroxymethyltransferase: Amuc_1630.
2-Phospho-D-glycerate <=> 3-Phospho-D-glycerate (R01518, EC 5.4.2.12). Catalysed by 2,3-bisphosphoglycerate-independent phosphoglycerate mutase: Amuc_0309.
alpha-D-Glucose 6-phosphate <=> beta-D-Fructose 6-phosphate (R02740, EC 5.3.1.9). Catalysed by glucose-6-phosphate isomerase: Amuc_1975.
L-Aspartate 4-semialdehyde <=> (2S,4S)-4-Hydroxy-2,3,4,5-tetrahydrodipicolinate. L-Aspartate 4-semialdehyde + Pyruvate <=> (2S,4S)-4-Hydroxy-2,3,4,5-tetrahydrodipicolinate + H2O (R10147, EC 4.3.3.7). Catalysed by 4-hydroxy-tetrahydrodipicolinate synthase: Amuc_0258.
Ammonia <=> L-Glutamine. ATP + L-Glutamate + Ammonia <=> ADP + Orthophosphate + L-Glutamine (R00253, EC 6.3.1.2). Catalysed by glutamine synthetase: Amuc_1252, Amuc_1258.
3'-Phosphoadenylyl sulfate <=> Adenylyl sulfate. 3'-Phosphoadenylyl sulfate + H2O <=> Adenylyl sulfate + Orthophosphate (R00508, EC 3.1.3.7). Catalysed by bifunctional oligoribonuclease and PAP phosphatase NrnA: Amuc_0750.
Thiosulfate <=> Sulfite. Thiosulfate + Cyanide ion <=> Sulfite + Thiocyanate (R01931, EC 2.8.1.1). Catalysed by thiosulfate sulfurtransferase: Amuc_0063.
D-Glucose 1-phosphate <=> UDP-glucose. UTP + D-Glucose 1-phosphate <=> Diphosphate + UDP-glucose (R00289, EC 2.7.7.9). Catalysed by UTP--glucose-1-phosphate uridylyltransferase: Amuc_1741.
UDP-glucose <=> UDP-glucuronate. UDP-glucose + H2O + 2 NAD+ <=> UDP-glucuronate + 2 NADH + 2 H+ (R00286, EC 1.1.1.22). Catalysed by UDPglucose 6-dehydrogenase: Amuc_1435.
(R)-Lactate <=> Pyruvate. (R)-Lactate + NAD+ <=> Pyruvate + NADH + H+ (R00704, EC 1.1.1.28). Catalysed by D-lactate dehydrogenase: Amuc_0772.
Ethanol <=> Acetaldehyde. Ethanol + NAD+ <=> Acetaldehyde + NADH + H+ (R00754, EC 1.1.1.1). Catalysed by alcohol dehydrogenase: Amuc_1911.
D-Fructose 1-phosphate <=> Glycerone phosphate. D-Fructose 1-phosphate <=> Glycerone phosphate + D-Glyceraldehyde (R02568, EC 4.1.2.13). Catalysed by fructose-bisphosphate aldolase, class II: Amuc_0721.
alpha-D-Glucose <=> beta-D-Glucose (R01602, EC 5.1.3.3). Catalysed by aldose 1-epimerase: Amuc_1309.
beta-D-Glucose <=> beta-D-Glucose 6-phosphate. ATP + beta-D-Glucose <=> ADP + beta-D-Glucose 6-phosphate (R01600, EC 2.7.1.2). Catalysed by glucokinase: Amuc_0097, Amuc_1094.
alpha-D-Glucose <=> alpha-D-Glucose 6-phosphate. ATP + alpha-D-Glucose <=> ADP + alpha-D-Glucose 6-phosphate (R01786, EC 2.7.1.2). Catalysed by glucokinase: Amuc_0097, Amuc_1094.
D-Glucose 1-phosphate <=> alpha-D-Glucose 6-phosphate (R00959, EC 5.4.2.2). Catalysed by phosphoglucomutase: Amuc_0155.
Pyridoxamine <=> Pyridoxal. Pyridoxamine + H2O + Oxygen <=> Pyridoxal + Ammonia + Hydrogen peroxide (R01710, EC 1.4.3.5). Catalysed by pyridoxamine 5'-phosphate oxidase: Amuc_1262.
Pyridoxine <=> Pyridoxal. Pyridoxine + Oxygen <=> Pyridoxal + Hydrogen peroxide (R01711, EC 1.4.3.5). Catalysed by pyridoxamine 5'-phosphate oxidase: Amuc_1262.
L-Threonine <=> Glycine. L-Threonine <=> Glycine + Acetaldehyde (R00751, EC 4.1.2.48). Catalysed by threonine aldolase: Amuc_1162.
L-Homoserine <=> L-Aspartate 4-semialdehyde. L-Homoserine + NAD+ <=> L-Aspartate 4-semialdehyde + NADH + H+ (R01773, EC 1.1.1.3). Catalysed by homoserine dehydrogenase: Amuc_1964.
L-Homoserine <=> L-Aspartate 4-semialdehyde. L-Homoserine + NADP+ <=> L-Aspartate 4-semialdehyde + NADPH + H+ (R01775, EC 1.1.1.3). Catalysed by homoserine dehydrogenase: Amuc_1964.
L-Homoserine <=> O-Succinyl-L-homoserine. Succinyl-CoA + L-Homoserine <=> CoA + O-Succinyl-L-homoserine (R01777, EC 2.3.1.46). Catalysed by homoserine O-acetyltransferase/O-succinyltransferase: Amuc_1539.
LL-2,6-Diaminoheptanedioate <=> meso-2,6-Diaminoheptanedioate (R02735, EC 5.1.1.7). Catalysed by diaminopimelate epimerase: Amuc_0044.
meso-2,6-Diaminoheptanedioate <=> L-Lysine. meso-2,6-Diaminoheptanedioate <=> L-Lysine + CO2 (R00451, EC 4.1.1.20). Catalysed by diaminopimelate decarboxylase: Amuc_0720.
L-Fucose <=> L-Fuculose (R03163, EC 5.3.1.25, 5.3.1.3). Catalysed by L-fucose/D-arabinose isomerase: Amuc_1832.
L-Fuculose <=> L-Fuculose 1-phosphate. ATP + L-Fuculose <=> ADP + L-Fuculose 1-phosphate (R03241, EC 2.7.1.51). Catalysed by L-fuculokinase: Amuc_1830.
L-Fuculose 1-phosphate <=> (S)-Lactaldehyde + Glycerone phosphate. L-Fuculose 1-phosphate <=> Glycerone phosphate + (S)-Lactaldehyde (R02262, EC 4.1.2.17). Catalysed by L-fuculose-phosphate aldolase: Amuc_1829.
2-Carboxy-2,5-dihydro-5-oxofuran-2-acetate <=> 2-Oxo-2,3-dihydrofuran-5-acetate. 2-Carboxy-2,5-dihydro-5-oxofuran-2-acetate <=> 2-Oxo-2,3-dihydrofuran-5-acetate + CO2 (R03470, EC 4.1.1.44). Catalysed by 4-carboxymuconolactone decarboxylase: Amuc_1806.
2,3,4,5-Tetrahydrodipicolinate <=> (2S,4S)-4-Hydroxy-2,3,4,5-tetrahydrodipicolinate. 2,3,4,5-Tetrahydrodipicolinate + NAD+ + H2O <=> (2S,4S)-4-Hydroxy-2,3,4,5-tetrahydrodipicolinate + NADH + H+ (R04198, EC 1.17.1.8). Catalysed by 4-hydroxy-tetrahydrodipicolinate reductase: Amuc_0257.
2,3,4,5-Tetrahydrodipicolinate <=> (2S,4S)-4-Hydroxy-2,3,4,5-tetrahydrodipicolinate. 2,3,4,5-Tetrahydrodipicolinate + NADP+ + H2O <=> (2S,4S)-4-Hydroxy-2,3,4,5-tetrahydrodipicolinate + NADPH + H+ (R04199, EC 1.17.1.8). Catalysed by 4-hydroxy-tetrahydrodipicolinate reductase: Amuc_0257.
N-Succinyl-LL-2,6-diaminoheptanedioate <=> N-Succinyl-2-L-amino-6-oxoheptanedioate. N-Succinyl-LL-2,6-diaminoheptanedioate + 2-Oxoglutarate <=> N-Succinyl-2-L-amino-6-oxoheptanedioate + L-Glutamate (R04475, EC 2.6.1.17). Catalysed by acetylornithine/N-succinyldiaminopimelate aminotransferase: Amuc_0872.
trans-3-Chloro-2-propene-1-ol <=> trans-3-Chloroallyl aldehyde. trans-3-Chloro-2-propene-1-ol + NAD+ <=> trans-3-Chloroallyl aldehyde + NADH + H+ (R05233, EC 1.1.1.1). Catalysed by alcohol dehydrogenase: Amuc_1911.
cis-3-Chloro-2-propene-1-ol <=> cis-3-Chloroallyl aldehyde. cis-3-Chloro-2-propene-1-ol + NAD+ <=> cis-3-Chloroallyl aldehyde + NADH + H+ (R05234, EC 1.1.1.1). Catalysed by alcohol dehydrogenase: Amuc_1911.
1-Hydroxymethylnaphthalene <=> 1-Naphthaldehyde. 1-Hydroxymethylnaphthalene + NAD+ <=> 1-Naphthaldehyde + NADH + H+ (R06917, EC 1.1.1.1). Catalysed by alcohol dehydrogenase: Amuc_1911.
(2-Naphthyl)methanol <=> 2-Naphthaldehyde. (2-Naphthyl)methanol + NAD+ <=> 2-Naphthaldehyde + NADH + H+ (R06927, EC 1.1.1.1). Catalysed by alcohol dehydrogenase: Amuc_1911.
2,4-Diamino-6-nitrotoluene <=> 2,4-Diamino-6-hydroxylaminotoluene (R08034, EC 1.12.99.6). Catalysed by hydrogenase large subunit: Amuc_2129; hydrogenase small subunit: Amuc_2128.

[Other genes on the map]
Amuc_2101: RbsD or FucU transport [K02431; EC 5.1.3.29]
Amuc_0833: Cupin 2 conserved barrel domain protein [K26933; EC 4.2.99.25]

The pathway described above: Microbial metabolism in diverse environments - Akkermansia muciniphila
KEGG pathway amu01120
Class: Pathway map

[Modules complete in this genome]
Assimilatory sulfate reduction, sulfate => H2S (M00176)
CAM (Crassulacean acid metabolism), light (M00169)
